Cardiolipin Biosynthesis CL(i-13:0/i-24:0/a-21:0/a-13:0) (SMP0060575, PW061525)

Organism: Homo sapiens
Category: Disease

Summary
Cardiolipin (CL) is an important component of the inner mitochondrial membrane where it constitutes about 20% of the total lipid composition. It is essential for the optimal function of numerous enzymes that are involved in mitochondrial energy metabolism. (Wikipedia) Cardiolipin biosynthesis occurs mainly in the mitochondria, but there also exists an alternative synthesis route for CDP-diacylglycerol that takes place in the endoplasmic reticulum. This second route may supplement this pathway. All membrane-localized enzymes are coloured dark green in the image. First, dihydroxyacetone phosphate (or glycerone phosphate) from glycolysis is used by the cytosolic enzyme glycerol-3-phosphate dehydrogenase [NAD(+)] to synthesize sn-glycerol 3-phosphate. Second, the mitochondrial outer membrane enzyme glycerol-3-phosphate acyltransferase esterifies an acyl-group to the sn-1 position of sn-glycerol 3-phosphate to form 1-acyl-sn-glycerol 3-phosphate (lysophosphatidic acid or LPA). Third, the enzyme 1-acyl-sn-glycerol-3-phosphate acyltransferase converts LPA into phosphatidic acid (PA or 1,2-diacyl-sn-glycerol 3-phosphate) by esterifying an acyl-group to the sn-2 position of the glycerol backbone. PA is then transferred to the inner mitochondrial membrane to continue cardiolipin synthesis. Fourth, magnesium-dependent phosphatidate cytidylyltransferase catalyzes the conversion of PA into CDP-diacylglycerol. Fifth, CDP-diacylglycerol--glycerol-3-phosphate 3-phosphatidyltransferase synthesizes phosphatidylglycerophosphate (PGP). Sixth, phosphatidylglycerophosphatase and protein-tyrosine phosphatase dephosphorylates PGP to form phosphatidylglycerol (PG). Last, cardiolipin synthase catalyzes the synthesis of cardiolipin by transferring a phosphatidyl group from a second CDP-diacylglycerol to PG. It requires a divalent metal cation cofactor. Newly synthesized cardiolipins undergo remodeling, a process carried out by the enzyme tafazzin. A mutated tafazzin gene disrupts this post-synthetic remodeling and causes Barth syndrome (BTHS), an X-linked human disease (PMID: 16973164). BTHS patients seem to lack acyl specificity and consequently, many potential cardiolipin species can exist (PMID: 16226238).

Proteins
Phosphatidate cytidylyltransferase 2 (CDS2, O95674); Cardiolipin synthase (CRLS1, Q9UJA2); CDP-diacylglycerol--glycerol-3-phosphate 3-phosphatidyltransferase, mitochondrial (PGS1, Q32NB8); Glycerol-3-phosphate acyltransferase 1, mitochondrial (GPAM, Q9HCL2); Glycerol-3-phosphate dehydrogenase [NAD(+)], cytoplasmic (GPD1, P21695); Phosphatidylglycerophosphatase and protein-tyrosine phosphatase 1 (PTPMT1, Q8WUK0); 1-acyl-sn-glycerol-3-phosphate acyltransferase epsilon (AGPAT5, Q9NUQ2)

Metabolites
CDP-DG(a-21:0/a-13:0); CDP-DG(i-13:0/i-24:0); CL(i-13:0/i-24:0/a-21:0/a-13:0); Coenzyme A; Cytidine monophosphate; Cytidine triphosphate; Dihydroxyacetone phosphate; Glycerol 3-phosphate; Hydrogen Ion; Isotetracosanoyl-CoA; Isotridecanoyl-CoA; LPA(i-13:0/0:0); NAD; NADH; PA(i-13:0/i-24:0); PG(i-13:0/i-24:0); PGP(i-13:0/i-24:0); Phosphate; Pyrophosphate; Water

Steps
1. NADH + Dihydroxyacetone phosphate + Hydrogen Ion => NAD + Glycerol 3-phosphate; catalyst: Glycerol-3-phosphate dehydrogenase [NAD(+)], cytoplasmic (GPD1)
2. Isotridecanoyl-CoA + Glycerol 3-phosphate => Coenzyme A + LPA(i-13:0/0:0); catalyst: Glycerol-3-phosphate acyltransferase 1, mitochondrial (GPAM)
3. Isotetracosanoyl-CoA + LPA(i-13:0/0:0) => Coenzyme A + PA(i-13:0/i-24:0); catalyst: 1-acyl-sn-glycerol-3-phosphate acyltransferase epsilon (AGPAT5)
4. Cytidine triphosphate + PA(i-13:0/i-24:0) => CDP-DG(i-13:0/i-24:0) + Pyrophosphate; catalyst: Phosphatidate cytidylyltransferase 2 (CDS2); EC 2.7.7.41
5. CDP-DG(i-13:0/i-24:0) + Glycerol 3-phosphate => Cytidine monophosphate + PGP(i-13:0/i-24:0); catalyst: CDP-diacylglycerol--glycerol-3-phosphate 3-phosphatidyltransferase, mitochondrial (PGS1); EC 2.7.8.5
6. Water + PGP(i-13:0/i-24:0) => PG(i-13:0/i-24:0) + Phosphate; catalyst: Phosphatidylglycerophosphatase and protein-tyrosine phosphatase 1 (PTPMT1)
7. PG(i-13:0/i-24:0) + CDP-DG(a-21:0/a-13:0) => Cytidine monophosphate + CL(i-13:0/i-24:0/a-21:0/a-13:0); catalyst: Cardiolipin synthase (CRLS1)

Linked pathways
Glycolysis via Dihydroxyacetone phosphate

References
PMID 16678169, PMID 21173190, PMID 22409430, PMID 18238778, PMID 16460752, PMID 24549054, PMID 7772607, PMID 14702039, PMID 17974005